Reactions with no subsystem in Klebsiella pneumoniae subsp. pneumoniae MGH 78578
Subsystem of KpSC_pan-metabolic_model_v1 (kelwyres/KpSC-pan-metabolic-model), a genome-scale metabolic model of Klebsiella pneumoniae subsp. pneumoniae MGH 78578. It holds 18 reactions and 21 genes.

- Protein disulfide isomerase II (oxidized) + 2 Reduced glutathione → Protein disulfide isomerase II (reduced) + Oxidized glutathione in the periplasm. DsbC:glutathione thiotransferase, encoded by dsbC.
- Fused thiol:disulfide interchange protein (oxidized) + Reduced thioredoxin → Fused thiol:disulfide interchange protein (reduced) + Oxidized thioredoxin in the cytosol. DsbD reductase, encoded by (dsbD and trxA) or (dsbD and trxC).
- Periplasmic disulfide isomerase/thiol-disulphide oxidase (oxidized) + 2 Reduced glutathione → Periplasmic disulfide isomerase/thiol-disulphide oxidase (reduced) + Oxidized glutathione in the periplasm. DsbG:glutathione thiotransferase, encoded by dsbG.
- Flavodoxin (oxidized) - obsolete + H+ + NADPH → Flavodoxin (reduced) - obsolete + NADP+ in the cytosol. Flavodoxin reductase (NADPH) (EC 1.19.1.1, 1.19.1.), encoded by (fpr and fldB) or (fpr and fldA).
- Glutaredoxin (oxidized) + 2 Reduced glutathione → Glutaredoxin (reduced) + Oxidized glutathione in the cytosol. Glutaredoxin reductase (EC 1.8.4.2), encoded by ydhD or grxC or grxA.
- Acetyl-ACP + Malonate → Acetate + Malonyl-[acyl-carrier protein] in the cytosol. Malonyl-ACP transferase (EC 2.3.1.187), encoded by KPN_01563.
- H2O + Phosphonate → Hydrogen + Phosphate in the periplasm. Phosphonate hydrogenase (periplasm), encoded by phoA.
- 2 H+ + 2 Superoxide anion → Hydrogen peroxide + O2 in the periplasm. Superoxide dismutase (EC 1.15.1.1), encoded by sodC.
- Gly pro L + H2O → Glycine + L-Proline in the cytosol. Aminopeptidase (gly-pro), encoded by KPN_01674.
- 0.007 ADP-L-glycero-D-manno-heptose [cytosol] + 0.621 L-Alanine [cytosol] + 0.306 L-Arginine [cytosol] + 0.204 L-Asparagine [cytosol] + 0.31 L-Aspartate [cytosol] + 71.785 ATP C10H12N5O13P3 [cytosol] + 0.0013 Cardiolipin (tetrahexadecanoyl, n-C16:0) [periplasm] + 0.0004 Cardiolipin (tetrahexadec-9-enoyl, n-C16:1) [periplasm] + 0.0002 Cardiolipin (tetraoctadec-11-enoyl, n-C18:1) [periplasm] + 0.117 CTP C9H12N3O14P3 [cytosol] + 0.078 L-Cysteine [cytosol] + 0.017 DATP C10H12N5O12P3 [cytosol] + 0.022 DCTP C9H12N3O13P3 [cytosol] + 0.022 DGTP C10H12N5O13P3 [cytosol] + 0.017 DTTP C10H13N2O14P3 [cytosol] + 0.011 D-Glucosamine 6-phosphate [cytosol] + 0.251 L-Glutamine [cytosol] + 0.304 L-Glutamate [cytosol] + 0.539 Glycine [cytosol] + 0.124 GTP C10H12N5O14P3 [cytosol] + 66.5191 H2O [cytosol] + 0.089 L-Histidine [cytosol] + 0.199 L-Isoleucine [cytosol] + 0.005 3-Deoxy-D-manno-2-octulosonate [cytosol] + 0.383 L-Leucine [cytosol] + 0.0204 2,3,2'3'-Tetrakis(beta-hydroxymyristoyl)-D-glucosaminyl-1,6-beta-D-glucosamine 1,4'-bisphosphate [cytosol] + 0.239 L-Lysine [cytosol] + 0.053 D-Mannose 1-phosphate [cytosol] + 0.095 L-Methionine [cytosol] + 0.011 Two disacharide linked murein units, pentapeptide crosslinked tetrapeptide (A2pm->D-ala) (middle of chain) [periplasm] + 0.01148 Phosphatidylethanolamine (dihexadecanoyl, n-C16:0) [cytosol] + 0.02952 Phosphatidylethanolamine (dihexadecanoyl, n-C16:0) [periplasm] + 0.00364 Phosphatidylethanolamine (dihexadec-9enoyl, n-C16:1) [cytosol] + 0.00936 Phosphatidylethanolamine (dihexadec-9enoyl, n-C16:1) [periplasm] + 0.00224 Phosphatidylethanolamine (dioctadec-11-enoyl, n-C18:1) [cytosol] + 0.00576 Phosphatidylethanolamine (dioctadec-11-enoyl, n-C18:1) [periplasm] + 0.001185 Phosphatidylglycerol (dihexadecanoyl, n-C16:0) [cytosol] + 0.001015 Phosphatidylglycerol (dihexadecanoyl, n-C16:0) [periplasm] + 0.000377 Phosphatidylglycerol (dihexadec-9-enoyl, n-C16:1) [cytosol] + 0.000323 Phosphatidylglycerol (dihexadec-9-enoyl, n-C16:1) [periplasm] + 0.000215 Phosphatidylglycerol (dioctadec-11-enoyl, n-C18:1) [cytosol] + 0.000185 Phosphatidylglycerol (dioctadec-11-enoyl, n-C18:1) [periplasm] + 0.211 L-Phenylalanine [cytosol] + 0.191 L-Proline [cytosol] + 0.444 L-Serine [cytosol] + 0.265 L-Threonine [cytosol] + 0.066 L-Tryptophan [cytosol] + 0.0408 Tetradecanoate (n-C14:0) [cytosol] + 0.066 L-Tyrosine [cytosol] + 0.003 UDPglucose [cytosol] + 0.107 UTP C9H11N2O15P3 [cytosol] + 0.319 L-Valine [cytosol] → 71.7 ADP C10H12N5O10P2 [cytosol] + 71.7 H+ [cytosol] + 71.7 Phosphate [cytosol] + 0.51169 Diphosphate [cytosol]. BIOMASS_Core_Oct2019, no gene assigned.
- L alanylglycine + H2O → L-Alanine + Glycine in the cytosol. Aminopeptidase (L-ala-gly), encoded by pepD.
- H2O + Sucrose → D-Fructose + D-Glucose in the cytosol. Sucrose hydrolase, encoded by KPN_00513.
- H+ + NADH + L-sorbose-1-phosphate → NAD+ + D-Sorbitol 6-phosphate in the cytosol. L-sorbose-1-phosphate reductase, encoded by KPN_04402.
- H2O + Palatinose-6-phosphate → D-Fructose + D-Glucose 6-phosphate in the cytosol. Beta-fructofuranosidase (palatinose), encoded by KPN_04085.
- H2O + Turanose-6-phosphate → D-Fructose + D-Glucose 6-phosphate in the cytosol. Beta-fructofuranosidase (turanose), encoded by KPN_04085.
- H2O + 4-Hydroxyphenylacetaldehyde + NAD+ → 4-Hydroxyphenylacetate + 2 H+ + NADH in the cytosol. 4-hydroxyphenylacetaldehyde degradation, encoded by KPN_00535.
- H+ + NADPH + Oxaloglycolate → CO2 + (R)-Glycerate + NAD+ in the cytosol. Oxaloglycolate decarboxylation, encoded by Kp_0009_BV.
- Oxaloglycolate → 2,3-dihydroxyfumaric acid in the cytosol. Spontaneous oxaloglycolate degradation into 2,3-dihydroxyfumaric acid, no gene assigned.